pairedModel_5D01_Kbase.sbml_6B07_Kbase (ashi198/FBA_analysis): Reactions with no subsystem (part 6 of 13)
Organism: an organism or community that the file does not name
2041 reactions.

- 5 phosphoribosyl 5 carboxyaminoimidazole <=> 5 Phosphoribosyl 4 carboxy 5 aminoimidazole in the cytosol_0. 5 carboxyamino 1 5 phospho D ribosylimidazole carboxymutase, no gene assigned. PROTEIN_ASSOCIATION:5D01.fsa_assembly.RAST.CDS.3452
- ATP + L Aspartate + 5 Phosphoribosyl 4 carboxy 5 aminoimidazole => H plus + ADP + Phosphate + SAICAR in the cytosol_0. 1 5 Phosphoribosyl 5 amino 4 carboxyimidazole L aspartate ligase ADP forming, no gene assigned. PROTEIN_ASSOCIATION:5D01.fsa_assembly.RAST.CDS.1385
- H2O + L Aspartate + O2 => Oxaloacetate + NH3 + H2O2 in the cytosol_0. L Aspartic acid oxygen oxidoreductase deaminating, no gene assigned. PROTEIN_ASSOCIATION:5D01.fsa_assembly.RAST.CDS.931
- ATP + L Aspartate <=> ADP + 4 Phospho L aspartate in the cytosol_0. ATP L aspartate 4 phosphotransferase, no gene assigned. PROTEIN_ASSOCIATION:5D01.fsa_assembly.RAST.CDS.313
- IMP + L Aspartate + GTP => 2 H plus + Phosphate + Adenylosuccinate + GDP in the cytosol_0. IMP L aspartate ligase GDP forming, no gene assigned. PROTEIN_ASSOCIATION:5D01.fsa_assembly.RAST.CDS.3695
- L Aspartate + O2 => H plus + H2O2 + Iminoaspartate in the cytosol_0. L aspartate oxygen oxidoreductase, no gene assigned. PROTEIN_ASSOCIATION:5D01.fsa_assembly.RAST.CDS.931
- H2O + 8S 3 8 cyclo 7 8 dihydroguanosine 5 triphosphate <=> PPi + Precursor Z in the cytosol_0. rxn45996, no gene assigned. PROTEIN_ASSOCIATION:5D01.fsa_assembly.RAST.CDS.2180
- Molybdopterin + 2 MPT Synthases => H2O + Precursor Z + 2 Thiocarboxylated MPT synthases in the cytosol_0. thiocarboxylated molybdopterin synthase cyclic pyranopterin monophosphate sulfurtransferase, no gene assigned. PROTEIN_ASSOCIATION:5D01.fsa_assembly.RAST.CDS.947
- Phosphate + Sulfoacetaldehyde <=> Sulfite + Acetylphosphate in the cytosol_0. acetyl phosphate sulfite S acetyltransferase acyl phosphate hydrolysing 2 oxoethyl forming, no gene assigned. PROTEIN_ASSOCIATION:(5D01.fsa_assembly.RAST.CDS.3721 or 5D01.fsa_assembly.RAST.CDS.664)
- H2O + Glycerophosphoglycerol => H plus + Glycerol 3 phosphate + Glycerol in the cytosol_0. Glycerophosphodiester phosphodiesterase, no gene assigned. PROTEIN_ASSOCIATION:(5D01.fsa_assembly.RAST.CDS.1432 or 5D01.fsa_assembly.RAST.CDS.3555 or 5D01.fsa_assembly.RAST.CDS.685)
- Ubiquinone 8 + Glycerol 3 phosphate => Ubiquinol 8 + Glycerone phosphate in the cytosol_0. sn glycerol 3 phosphate ubiquinone 8 oxidoreductase, no gene assigned. PROTEIN_ASSOCIATION:5D01.fsa_assembly.RAST.CDS.117
- Glycerol 3 phosphate + CDP 1 2 dihexadecanoylglycerol <=> CMP + Phosphatidylglycerophosphate dihexadecanoyl in the cytosol_0. Phosphatidylglycerol synthase n C16 0, no gene assigned. PROTEIN_ASSOCIATION:5D01.fsa_assembly.RAST.CDS.945
- H2O + Phosphatidylglycerophosphate dihexadecanoyl => H plus + Phosphate + Phosphatidylglycerol dihexadecanoyl in the cytosol_0. phosphatidylglycerol phosphate phosphatase periplasm n C16 0, no gene assigned. PROTEIN_ASSOCIATION:5D01.fsa_assembly.RAST.CDS.1348
- Glycerol 3 phosphate + CDP 1 2 dioctadec 11 enoylglycerol <=> CMP + Phosphatidylglycerophosphate dioctadec 11 enoyl in the cytosol_0. Phosphatidylglycerol synthase n C18 1, no gene assigned. PROTEIN_ASSOCIATION:5D01.fsa_assembly.RAST.CDS.945
- H2O + Phosphatidylglycerophosphate dioctadec 11 enoyl => H plus + Phosphate + Phosphatidylglycerol dioctadec 11 enoyl in the cytosol_0. phosphatidylglycerol phosphate phosphatase periplasm n C18 1, no gene assigned. PROTEIN_ASSOCIATION:5D01.fsa_assembly.RAST.CDS.1348
- Glycerol 3 phosphate + Dodecanoyl ACP => ACP + 1 dodecanoyl sn glycerol 3 phosphate in the cytosol_0. glycerol 3 phosphate acyltransferase C12 0, no gene assigned. PROTEIN_ASSOCIATION:(5D01.fsa_assembly.RAST.CDS.3282 or 5D01.fsa_assembly.RAST.CDS.3119)
- Glycerol 3 phosphate + CDP 1 2 dioctadecanoylglycerol <=> CMP + Phosphatidylglycerophosphate dioctadecanoyl in the cytosol_0. Phosphatidylglycerol synthase n C18 0, no gene assigned. PROTEIN_ASSOCIATION:5D01.fsa_assembly.RAST.CDS.945
- H2O + Phosphatidylglycerophosphate dioctadecanoyl => H plus + Phosphate + Phosphatidylglycerol dioctadecanoyl in the cytosol_0. phosphatidylglycerol phosphate phosphatase periplasm n C18 0, no gene assigned. PROTEIN_ASSOCIATION:5D01.fsa_assembly.RAST.CDS.1348
- 2 Phosphatidylglycerol dioctadecanoyl => Glycerol + Stearoylcardiolipin B subtilis in the cytosol_0. stearoyl cardiolipin synthase, no gene assigned. PROTEIN_ASSOCIATION:Unknown
- ATP + Glycerol => H plus + ADP + Glycerol 3 phosphate in the cytosol_0. ATP glycerol 3 phosphotransferase, no gene assigned. PROTEIN_ASSOCIATION:(5D01.fsa_assembly.RAST.CDS.1161 or 5D01.fsa_assembly.RAST.CDS.124)
- Glycerol 3 phosphate + CDP 1 2 ditetradecanoylglycerol <=> CMP + Phosphatidylglycerophosphate ditetradecanoyl in the cytosol_0. Phosphatidylglycerol synthase n C14 0, no gene assigned. PROTEIN_ASSOCIATION:5D01.fsa_assembly.RAST.CDS.945
- H2O + Phosphatidylglycerophosphate ditetradecanoyl => H plus + Phosphate + Phosphatidylglycerol ditetradecanoyl in the cytosol_0. phosphatidylglycerol phosphate phosphatase periplasm n C14 0, no gene assigned. PROTEIN_ASSOCIATION:5D01.fsa_assembly.RAST.CDS.1348
- Glycerol 3 phosphate + CDP 1 2 dihexadec 9 enoylglycerol <=> CMP + Phosphatidylglycerophosphate dihexadec 9 enoyl in the cytosol_0. Phosphatidylglycerol synthase n C16 1, no gene assigned. PROTEIN_ASSOCIATION:5D01.fsa_assembly.RAST.CDS.945
- H2O + Phosphatidylglycerophosphate dihexadec 9 enoyl => H plus + Phosphate + Phosphatidylglycerol dihexadec 9 enoyl in the cytosol_0. phosphatidylglycerol phosphate phosphatase periplasm n C16 1, no gene assigned. PROTEIN_ASSOCIATION:5D01.fsa_assembly.RAST.CDS.1348
- ATP + CoA + hexadecenoate => PPi + AMP + Hexadecenoyl CoA in the cytosol_0. fatty acid CoA ligase hexadecenoate peroxisomal, no gene assigned. PROTEIN_ASSOCIATION:(5D01.fsa_assembly.RAST.CDS.280 or 5D01.fsa_assembly.RAST.CDS.3214 or 5D01.fsa_assembly.RAST.CDS.1160 or 5D01.fsa_assembly.RAST.CDS.2915 or 5D01.fsa_assembly.RAST.CDS.2011 or 5D01.fsa_assembly.RAST.CDS.3351 or 5D01.fsa_assembly.RAST.CDS.2890 or 5D01.fsa_assembly.RAST.CDS.1483 or 5D01.fsa_assembly.RAST.CDS.2069)
- 2 Isopropylmalate <=> H2O + 2 Isopropylmaleate in the cytosol_0. 2 Isopropylmalate hydro lyase, no gene assigned. PROTEIN_ASSOCIATION:(5D01.fsa_assembly.RAST.CDS.1615 or (5D01.fsa_assembly.RAST.CDS.1615 and 5D01.fsa_assembly.RAST.CDS.1614) or 5D01.fsa_assembly.RAST.CDS.1614)
- 3 Isopropylmalate <=> H2O + 2 Isopropylmaleate in the cytosol_0. 3 Isopropylmalate hydro lyase, no gene assigned. PROTEIN_ASSOCIATION:(5D01.fsa_assembly.RAST.CDS.1615 or (5D01.fsa_assembly.RAST.CDS.1614 and 5D01.fsa_assembly.RAST.CDS.1615) or 5D01.fsa_assembly.RAST.CDS.1614)
- H2O + 3 Methyl 2 oxobutanoate + 5 10 Methylenetetrahydrofolate <=> Tetrahydrofolate + 2 Dehydropantoate in the cytosol_0. 5 10 Methylenetetrahydrofolate 3 methyl 2 oxobutanoate hydroxymethyltransferase, no gene assigned. PROTEIN_ASSOCIATION:5D01.fsa_assembly.RAST.CDS.3370
- 10 Formyltetrahydrofolate + AICAR <=> Tetrahydrofolate + FAICAR in the cytosol_0. 10 Formyltetrahydrofolate 5 phosphoribosyl 5 amino 4 imidazolecarboxamide formyltransferase, no gene assigned. PROTEIN_ASSOCIATION:5D01.fsa_assembly.RAST.CDS.569
- IMP + H2O <=> FAICAR in the cytosol_0. IMP 1 2 hydrolase decyclizing, no gene assigned. PROTEIN_ASSOCIATION:5D01.fsa_assembly.RAST.CDS.569
- 2E Decenoyl acp <=> cis 3 Decenoyl acyl carrier protein in the cytosol_0. decenoyl acyl carrier protein delta2 trans delta3 cis isomerase, no gene assigned. PROTEIN_ASSOCIATION:(5D01.fsa_assembly.RAST.CDS.2813 or 5D01.fsa_assembly.RAST.CDS.2813)
- TTP + Glucose 1 phosphate => PPi + dTDPglucose in the cytosol_0. dTTP alpha D glucose 1 phosphate thymidylyltransferase, no gene assigned. PROTEIN_ASSOCIATION:5D01.fsa_assembly.RAST.CDS.1951
- dTDPglucose => H2O + dTDP 4 oxo 6 deoxy D glucose in the cytosol_0. dTDPglucose 4 6 hydro lyase, no gene assigned. PROTEIN_ASSOCIATION:5D01.fsa_assembly.RAST.CDS.1953
- dTDP 4 oxo 6 deoxy D glucose <=> dTDP 4 oxo L rhamnose in the cytosol_0. dTDP 4 dehydro 6 deoxy D glucose 3 5 epimerase, no gene assigned. PROTEIN_ASSOCIATION:5D01.fsa_assembly.RAST.CDS.1954
- H2O + TTP => PPi + 2 H plus + dTMP in the cytosol_0. RXN0 5107c, no gene assigned. PROTEIN_ASSOCIATION:5D01.fsa_assembly.RAST.CDS.2111
- H2O + dTMP => Phosphate + Thymidine in the cytosol_0. Thymidylate 5 phosphohydrolase, no gene assigned. PROTEIN_ASSOCIATION:(5D01.fsa_assembly.RAST.CDS.397 or 5D01.fsa_assembly.RAST.CDS.3549 or (5D01.fsa_assembly.RAST.CDS.3218 or 5D01.fsa_assembly.RAST.CDS.243))
- ATP + Thymidine => H plus + ADP + dTMP in the cytosol_0. ATP thymidine 5 phosphotransferase, no gene assigned. PROTEIN_ASSOCIATION:5D01.fsa_assembly.RAST.CDS.3475
- ATP + CoA + octadecenoate => PPi + AMP + Octadecenoyl CoA in the cytosol_0. fatty acid CoA ligase octadecenoate, no gene assigned. PROTEIN_ASSOCIATION:(5D01.fsa_assembly.RAST.CDS.2011 or 5D01.fsa_assembly.RAST.CDS.2915 or 5D01.fsa_assembly.RAST.CDS.2069 or 5D01.fsa_assembly.RAST.CDS.1483 or 5D01.fsa_assembly.RAST.CDS.2890 or 5D01.fsa_assembly.RAST.CDS.3351 or 5D01.fsa_assembly.RAST.CDS.1160 or 5D01.fsa_assembly.RAST.CDS.280 or 5D01.fsa_assembly.RAST.CDS.3214)
- L Serine + indol => H2O + L Tryptophan in the cytosol_0. L serine hydro lyase adding indole L tryptophan forming, no gene assigned. PROTEIN_ASSOCIATION:(5D01.fsa_assembly.RAST.CDS.2840 and 5D01.fsa_assembly.RAST.CDS.2850)
- L Serine + Indoleglycerol phosphate => H2O + Glyceraldehyde3 phosphate + L Tryptophan in the cytosol_0. L serine hydro lyase adding 1 C indol 3 ylglycerol 3 phosphate L tryptophan and glyceraldehyde 3 phosphate forming, no gene assigned. PROTEIN_ASSOCIATION:(5D01.fsa_assembly.RAST.CDS.2850 and 5D01.fsa_assembly.RAST.CDS.2840)
- H2O + NAD + Betaine aldehyde => 2 H plus + NADH + BET in the cytosol_0. p cumic alcohol NAD plus oxidoreductase, no gene assigned. PROTEIN_ASSOCIATION:5D01.fsa_assembly.RAST.CDS.220
- H2O + NADP + Betaine aldehyde => 2 H plus + NADPH + BET in the cytosol_0. p Cumic alcohol NADP plus oxidoreductase, no gene assigned. PROTEIN_ASSOCIATION:5D01.fsa_assembly.RAST.CDS.220
- Phosphate + Adenosine <=> Ribose 1 phosphate + Adenine in the cytosol_0. Adenosine phosphate alpha D ribosyltransferase, no gene assigned. PROTEIN_ASSOCIATION:5D01.fsa_assembly.RAST.CDS.1062
- Phosphate + Xanthosine <=> Ribose 1 phosphate + XAN in the cytosol_0. Xanthosine orthophosphate ribosyltransferase, no gene assigned. PROTEIN_ASSOCIATION:5D01.fsa_assembly.RAST.CDS.1062
- PRPP + XAN => PPi + H plus + XMP in the cytosol_0. XMP pyrophosphate phosphoribosyltransferase, no gene assigned. PROTEIN_ASSOCIATION:5D01.fsa_assembly.RAST.CDS.2170
- H2O + XMP => Phosphate + Xanthosine in the cytosol_0. Xanthosine 5 phosphate phosphohydrolase, no gene assigned. PROTEIN_ASSOCIATION:(5D01.fsa_assembly.RAST.CDS.397 or 5D01.fsa_assembly.RAST.CDS.3549 or (5D01.fsa_assembly.RAST.CDS.3218 or 5D01.fsa_assembly.RAST.CDS.243))
- Phosphate + Deoxyuridine <=> Uracil + deoxyribose 1 phosphate in the cytosol_0. deoxyuridine orthophosphate 2 deoxy D ribosyltransferase, no gene assigned. PROTEIN_ASSOCIATION:5D01.fsa_assembly.RAST.CDS.1062
- PRPP + Uracil => PPi + H plus + UMP in the cytosol_0. UMP diphosphate phospho alpha D ribosyltransferase, no gene assigned. PROTEIN_ASSOCIATION:5D01.fsa_assembly.RAST.CDS.2614
- H2O + two disacharide linked murein units pentapeptide crosslinked tetrapeptide A2pm D ala middle of chain <=> two disacharide linked murein units tetrapeptide corsslinked tetrapeptide A2pm D ala middle of chain + D Alanine in the cytosol_0. murein D D carboxypeptidase murein5px4p periplasm, no gene assigned. PROTEIN_ASSOCIATION:(5D01.fsa_assembly.RAST.CDS.4134 or 5D01.fsa_assembly.RAST.CDS.4093 or 5D01.fsa_assembly.RAST.CDS.842)
- H2O + two disacharide linked murein units tetrapeptide corsslinked tetrapeptide A2pm D ala middle of chain <=> two linked disacharide tetrapeptide murein units uncrosslinked middle of chain in the cytosol_0. murein D D endopeptidase murein4px4p periplasm, no gene assigned. PROTEIN_ASSOCIATION:(5D01.fsa_assembly.RAST.CDS.842 or 5D01.fsa_assembly.RAST.CDS.4093 or 5D01.fsa_assembly.RAST.CDS.4134)
- H2O + Ala His <=> L Alanine + L Histidine in the cytosol_0. RXN0 6978c, no gene assigned. PROTEIN_ASSOCIATION:(5D01.fsa_assembly.RAST.CDS.696 or 5D01.fsa_assembly.RAST.CDS.2097 or 5D01.fsa_assembly.RAST.CDS.4152 or 5D01.fsa_assembly.RAST.CDS.371 or 5D01.fsa_assembly.RAST.CDS.732)
- L Histidine => NH3 + Urocanate in the cytosol_0. L histidine ammonia lyase urocanate forming, no gene assigned. PROTEIN_ASSOCIATION:(5D01.fsa_assembly.RAST.CDS.3863 or 5D01.fsa_assembly.RAST.CDS.2864)
- ATP + CoA + ocdca => PPi + H plus + AMP + strcoa in the cytosol_0. acyl coenzyme A ligase, no gene assigned. PROTEIN_ASSOCIATION:(5D01.fsa_assembly.RAST.CDS.2915 or 5D01.fsa_assembly.RAST.CDS.2011 or 5D01.fsa_assembly.RAST.CDS.3351 or 5D01.fsa_assembly.RAST.CDS.2890 or 5D01.fsa_assembly.RAST.CDS.1483 or 5D01.fsa_assembly.RAST.CDS.2069 or 5D01.fsa_assembly.RAST.CDS.280 or 5D01.fsa_assembly.RAST.CDS.1160 or 5D01.fsa_assembly.RAST.CDS.3214)
- L Serine => Pyruvate + NH3 in the cytosol_0. L serine ammonia lyase, no gene assigned. PROTEIN_ASSOCIATION:((5D01.fsa_assembly.RAST.CDS.2649 and 5D01.fsa_assembly.RAST.CDS.2649) or 5D01.fsa_assembly.RAST.CDS.2805 or 5D01.fsa_assembly.RAST.CDS.3840)
- L Serine + CDP 1 2 ditetradecanoylglycerol => 2 H plus + CMP + phosphatidylserine ditetradecanoyl in the cytosol_0. Phosphatidylserine syntase n C14 0, no gene assigned. PROTEIN_ASSOCIATION:5D01.fsa_assembly.RAST.CDS.2086
- L Serine + CDP 1 2 dihexadec 9 enoylglycerol => 2 H plus + CMP + phosphatidylserine dihexadec 9 enoyl in the cytosol_0. Phosphatidylserine syntase n C16 1, no gene assigned. PROTEIN_ASSOCIATION:5D01.fsa_assembly.RAST.CDS.2086
- L Serine + CDP 1 2 dioctadecanoylglycerol => 2 H plus + CMP + phosphatidylserine dioctadecanoyl in the cytosol_0. Phosphatidylserine syntase n C18 0, no gene assigned. PROTEIN_ASSOCIATION:5D01.fsa_assembly.RAST.CDS.2086
- L Serine + CDP 1 2 dioctadec 11 enoylglycerol => 2 H plus + CMP + phosphatidylserine dioctadec 11 enoyl in the cytosol_0. Phosphatidylserine syntase n C18 1, no gene assigned. PROTEIN_ASSOCIATION:5D01.fsa_assembly.RAST.CDS.2086
- L Serine + CDP 1 2 dihexadecanoylglycerol => 2 H plus + CMP + phosphatidylserine dihexadecanoyl in the cytosol_0. Phosphatidylserine syntase n C16 0, no gene assigned. PROTEIN_ASSOCIATION:5D01.fsa_assembly.RAST.CDS.2086
- Isopentenyldiphosphate + Geranyldiphosphate => PPi + H plus + Farnesyldiphosphate in the cytosol_0. Geranyl diphosphate isopentenyl diphosphate geranyltrans transferase, no gene assigned. PROTEIN_ASSOCIATION:5D01.fsa_assembly.RAST.CDS.2003
- Farnesyldiphosphate + 4 Isopentenyldiphosphate => 4 PPi + 4 H plus + all trans Heptaprenyl diphosphate in the cytosol_0. 2E 6E farnesyl diphosphate isopentenyl diphosphate farnesyltranstransferase adding 4 isopentenyl units, no gene assigned. PROTEIN_ASSOCIATION:Unknown
- Isopentenyldiphosphate + all trans Heptaprenyl diphosphate => PPi + H plus + Farnesylfarnesylgeraniol in the cytosol_0. R05611, no gene assigned. PROTEIN_ASSOCIATION:Unknown
- 4 Hydroxybenzoate + Farnesylfarnesylgeraniol => PPi + H plus + 3 Octaprenyl 4 hydroxybenzoate in the cytosol_0. all trans octaprenyl diphosphate 4 hydroxybenzoate 3 octaprenyltransferase, no gene assigned. PROTEIN_ASSOCIATION:5D01.fsa_assembly.RAST.CDS.951
- 7 Isopentenyldiphosphate + trans trans cis Geranylgeranyl diphosphate => 7 PPi + 7 H plus + Bactoprenyl diphosphate in the cytosol_0. 2E 6E farnesyl diphosphate isopentenyl diphosphate cistransferase adding 8 isopentenyl units, no gene assigned. PROTEIN_ASSOCIATION:Unknown
- Undecaprenyl diphospho N acetylmuramoyl N acetylglucosamine L ala D glu meso 2 6 diaminopimeloyl D ala D ala + Peptidoglycan polymer n 1 subunits <=> Bactoprenyl diphosphate + Peptidoglycan polymer n subunits in the cytosol_0. Peptidoglycan subunit synthesis, no gene assigned. PROTEIN_ASSOCIATION:(5D01.fsa_assembly.RAST.CDS.679 or 5D01.fsa_assembly.RAST.CDS.2984)
- H2O + Bactoprenyl diphosphate => 2 H plus + Phosphate + Undecaprenylphosphate in the cytosol_0. undecaprenyl diphosphate phosphohydrolase, no gene assigned. PROTEIN_ASSOCIATION:5D01.fsa_assembly.RAST.CDS.1965
- 2 S Adenosyl L methionine + Precorrin 6B => 2 H plus + CO2 + 2 S Adenosyl homocysteine + Precorrin 8 in the cytosol_0. S Adenosyl L methionine 1 precorrin 6Y C5 15 methyltransferase C 12 decarboxylating, no gene assigned. PROTEIN_ASSOCIATION:5D01.fsa_assembly.RAST.CDS.2424
- S Adenosyl L methionine + 2 Octaprenyl 6 methoxy 1 4 benzoquinone => H plus + S Adenosyl homocysteine + 2 Octaprenyl 3 methyl 6 methoxy 1 4 benzoquinone in the cytosol_0. 5D01_Kbase.sbml_R_rxn03397_c0, no gene assigned. PROTEIN_ASSOCIATION:Unknown
- H2O + O2 + Sarcosine => Glycine + H2O2 + Formaldehyde in the cytosol_0. sarcosine oxygen oxidoreductase demethylating, no gene assigned. PROTEIN_ASSOCIATION:(((5D01.fsa_assembly.RAST.CDS.1205 or 5D01.fsa_assembly.RAST.CDS.2358 or 5D01.fsa_assembly.RAST.CDS.50) and (5D01.fsa_assembly.RAST.CDS.52 or 5D01.fsa_assembly.RAST.CDS.1207 or 5D01.fsa_assembly.RAST.CDS.2355)) or (5D01.fsa_assembly.RAST.CDS.53 or 5D01.fsa_assembly.RAST.CDS.1208 or 5D01.fsa_assembly.RAST.CDS.2354) or (5D01.fsa_assembly.RAST.CDS.1206 or 5D01.fsa_assembly.RAST.CDS.51 or 5D01.fsa_assembly.RAST.CDS.2356))
- FADH2 + 5 10 Methylenetetrahydrofolate + dUMP => H plus + FAD + Tetrahydrofolate + dTMP in the cytosol_0. 5 10 methylenetetrahydrofolate NADPH dUMP C methyltransferase, no gene assigned. PROTEIN_ASSOCIATION:Unknown
- H2O + UTP => PPi + 2 H plus + UMP in the cytosol_0. Uridine triphosphate pyrophosphohydrolase, no gene assigned. PROTEIN_ASSOCIATION:5D01.fsa_assembly.RAST.CDS.2111
- ATP + NH3 + UTP => 2 H plus + ADP + Phosphate + CTP in the cytosol_0. UTP ammonia ligase ADP forming, no gene assigned. PROTEIN_ASSOCIATION:5D01.fsa_assembly.RAST.CDS.3688
- ATP + UDP <=> ADP + UTP in the cytosol_0. ATP UDP phosphotransferase, no gene assigned. PROTEIN_ASSOCIATION:5D01.fsa_assembly.RAST.CDS.2092
- H2O + UDP 2 3 bis3 hydroxytetradecanoylglucosamine => 2 H plus + UMP + Lipid X in the cytosol_0. UDP 2 3 bis3R 3 hydroxymyristoyl alpha D glucosamine 2 3 bis3R 3 hydroxymyristoyl beta D glucosaminyl 1 phosphate phosphohydrolase, no gene assigned. PROTEIN_ASSOCIATION:5D01.fsa_assembly.RAST.CDS.3631
- L Threonine => NH3 + 2 Oxobutyrate in the cytosol_0. L threonine ammonia lyase 2 oxobutanoate forming, no gene assigned. PROTEIN_ASSOCIATION:5D01.fsa_assembly.RAST.CDS.3840
- NADH + CO2 + 2 Oxobutyrate <=> NAD + D erythro 3 Methylmalate in the cytosol_0. 2R 3S 3 methylmalate NAD plus oxidoreductase, no gene assigned. PROTEIN_ASSOCIATION:5D01.fsa_assembly.RAST.CDS.1620
- ADC => ABEE + H plus + Pyruvate in the cytosol_0. 4 amino 4 deoxychorismate pyruvate lyase, no gene assigned. PROTEIN_ASSOCIATION:5D01.fsa_assembly.RAST.CDS.1114
- ABEE + 2 Amino 4 hydroxy 6 hydroxymethyl 7 8 dihydropteridinediphosphate => PPi + H plus + Dihydropteroate in the cytosol_0. 2 amino 4 hydroxy 6 hydroxymethyl 7 8 dihydropteridine diphosphate 4 aminobenzoate 2 amino 4 hydroxydihydropteridine 6 methenyltransferase, no gene assigned. PROTEIN_ASSOCIATION:(5D01.fsa_assembly.RAST.CDS.2689 or 5D01.fsa_assembly.RAST.CDS.1565)
- ABEE + 6 hydroxymethyl dihydropterin <=> Dihydropteroate + H2O in the cytosol_0. 2 amino 4 hydroxy 6 hydroxymethyl 7 8 dihydropteridine 4 aminobenzoate 2 amino 4 hydroxydihydropteridine 6 methenyltransferase, no gene assigned. PROTEIN_ASSOCIATION:(5D01.fsa_assembly.RAST.CDS.2689 or 5D01.fsa_assembly.RAST.CDS.1565)
- O2 + p hydroxyphenylpyruvate => CO2 + Homogentisate in the cytosol_0. 4 Hydroxyphenylpyruvate oxygen oxidoreductase hydroxylating decarboxylating, no gene assigned. PROTEIN_ASSOCIATION:5D01.fsa_assembly.RAST.CDS.1256
- O2 + Homogentisate => H plus + 4 Maleylacetoacetate in the cytosol_0. Homogentisate oxygen 1 2 oxidoreductase decyclizing, no gene assigned. PROTEIN_ASSOCIATION:5D01.fsa_assembly.RAST.CDS.775
- H2O + NADP + 4 Oxobutanoate => 2 H plus + NADPH + Succinate in the cytosol_0. Succinate semialdehyde NADP plus oxidoreductase, no gene assigned. PROTEIN_ASSOCIATION:(5D01.fsa_assembly.RAST.CDS.1600 or 5D01.fsa_assembly.RAST.CDS.3774)
- D Glucosamine1 phosphate <=> D Glucosamine phosphate in the cytosol_0. D Glucosamine 1 phosphate 1 6 phosphomutase, no gene assigned. PROTEIN_ASSOCIATION:(5D01.fsa_assembly.RAST.CDS.2690 or 5D01.fsa_assembly.RAST.CDS.4035)
- Malonyl acyl carrierprotein + Dodecanoyl ACP => CO2 + ACP + 3 oxotetradecanoyl acp in the cytosol_0. dodecanoyl acyl carrier protein malonyl acyl carrier protein C acyltransferase decarboxylating, no gene assigned. PROTEIN_ASSOCIATION:(5D01.fsa_assembly.RAST.CDS.2810 or 5D01.fsa_assembly.RAST.CDS.3120)
- NADP + HMA <=> NADPH + 3 oxotetradecanoyl acp in the cytosol_0. 3R 3 Hydroxytetradecanoyl acyl carrier protein NADP plus oxidoreductase, no gene assigned. PROTEIN_ASSOCIATION:5D01.fsa_assembly.RAST.CDS.3118
- H2O + 10 Formyltetrahydrofolate => H plus + Formate + Tetrahydrofolate in the cytosol_0. 10 Formyltetrahydrofolate amidohydrolase, no gene assigned. PROTEIN_ASSOCIATION:5D01.fsa_assembly.RAST.CDS.54
- H2O + Guanosine <=> D Ribose + Guanine in the cytosol_0. Guanosine ribohydrolase, no gene assigned. PROTEIN_ASSOCIATION:5D01.fsa_assembly.RAST.CDS.2113
- Dodecanoyl ACP + kdo2 lipid iva => ACP + Lauroyl KDO2 lipid IVA in the cytosol_0. R05146, no gene assigned. PROTEIN_ASSOCIATION:5D01.fsa_assembly.RAST.CDS.2323
- ATP + PRPP => PPi + H plus + Phosphoribosyl ATP in the cytosol_0. 1 5 phospho D ribosyl ATP diphosphate phospho alpha D ribosyl transferase, no gene assigned. PROTEIN_ASSOCIATION:(5D01.fsa_assembly.RAST.CDS.3390 or 5D01.fsa_assembly.RAST.CDS.3391)
- H2O + Phosphoribosyl ATP => PPi + 2 H plus + Phosphoribosyl AMP in the cytosol_0. Phosphoribosyl ATP pyrophosphohydrolase, no gene assigned. PROTEIN_ASSOCIATION:5D01.fsa_assembly.RAST.CDS.1275
- H2O + Phosphoribosyl AMP <=> phosphoribosylformiminoaicar phosphate in the cytosol_0. 1 5 phospho D ribosyl AMP 1 6 hydrolase, no gene assigned. PROTEIN_ASSOCIATION:5D01.fsa_assembly.RAST.CDS.3642
- PRPP + Anthranilate => PPi + H plus + N 5 phosphoribosyl anthranilate in the cytosol_0. N 5 Phospho D ribosylanthranilate pyrophosphate phosphoribosyl transferase, no gene assigned. PROTEIN_ASSOCIATION:5D01.fsa_assembly.RAST.CDS.2177
- N 5 phosphoribosyl anthranilate <=> 1 2 carboxyphenylamino 1 deoxyribulose 5 phosphate in the cytosol_0. N 5 Phospho beta D ribosylanthranilate ketol isomerase, no gene assigned. PROTEIN_ASSOCIATION:5D01.fsa_assembly.RAST.CDS.2839
- ATP + PRPP + H2O + Niacin => PPi + H plus + ADP + Phosphate + Nicotinate ribonucleotide in the cytosol_0. nicotinic acid mononucleotide pyrophosphorylase, no gene assigned. PROTEIN_ASSOCIATION:5D01.fsa_assembly.RAST.CDS.2968
- H2O + Nicotinamide ribonucleotide <=> NH3 + Nicotinate ribonucleotide in the cytosol_0. Nicotinamide D ribonucleotide amidohydrolase, no gene assigned. PROTEIN_ASSOCIATION:5D01.fsa_assembly.RAST.CDS.1347
- ATP + Nicotinate ribonucleotide <=> PPi + Deamido NAD in the cytosol_0. ATP nicotinamide nucleotide adenylyltransferase, no gene assigned. PROTEIN_ASSOCIATION:5D01.fsa_assembly.RAST.CDS.4091
- ATP + NH3 + Deamido NAD => PPi + 2 H plus + AMP + NAD in the cytosol_0. deamido NAD plus ammonia ligase AMP forming, no gene assigned. PROTEIN_ASSOCIATION:5D01.fsa_assembly.RAST.CDS.4056
- PPi + Nicotinate ribonucleotide <=> PRPP + Niacin in the cytosol_0. Nicotinate D ribonucleotide diphosphate phosphoribosyltransferase, no gene assigned. PROTEIN_ASSOCIATION:5D01.fsa_assembly.RAST.CDS.2968
- Chorismate => Prephenate in the cytosol_0. Chorismate pyruvatemutase, no gene assigned. PROTEIN_ASSOCIATION:(5D01.fsa_assembly.RAST.CDS.793 or 5D01.fsa_assembly.RAST.CDS.820)
- NAD + Prephenate => NADH + CO2 + p hydroxyphenylpyruvate in the cytosol_0. Prephenate NAD plus oxidoreductasedecarboxylating, no gene assigned. PROTEIN_ASSOCIATION:(5D01.fsa_assembly.RAST.CDS.3411 or 5D01.fsa_assembly.RAST.CDS.1139 or 5D01.fsa_assembly.RAST.CDS.2828)
- NADP + Prephenate => CO2 + NADPH + p hydroxyphenylpyruvate in the cytosol_0. Prephenate NADP plus oxidoreductasedecarboxylating, no gene assigned. PROTEIN_ASSOCIATION:(5D01.fsa_assembly.RAST.CDS.3411 or 5D01.fsa_assembly.RAST.CDS.1139)
- NH3 + Chorismate => H plus + H2O + Pyruvate + Anthranilate in the cytosol_0. chorismate pyruvate lyase amino accepting anthranilate forming, no gene assigned. PROTEIN_ASSOCIATION:(5D01.fsa_assembly.RAST.CDS.2176 and 5D01.fsa_assembly.RAST.CDS.2174)
- Chorismate => Pyruvate + 4 Hydroxybenzoate in the cytosol_0. chorismate pyruvate lyase 4 hydroxybenzoate forming, no gene assigned. PROTEIN_ASSOCIATION:Unknown
- 4 Hydroxybenzoate + Solanesyl diphosphate => PPi + H plus + Nonaprenyl 4 hydroxybenzoate in the cytosol_0. solanesyl diphosphate 4 hydroxybenzoate nonaprenyltransferase, no gene assigned. PROTEIN_ASSOCIATION:5D01.fsa_assembly.RAST.CDS.951
- Chorismate => Isochorismate in the cytosol_0. chorismate hydroxymutase, no gene assigned. PROTEIN_ASSOCIATION:Unknown
- H2O + Isochorismate => Pyruvate + 2 3 Dihydroxy 2 3 dihydrobenzoate in the cytosol_0. Isochorismate pyruvate hydrolase, no gene assigned. PROTEIN_ASSOCIATION:5D01.fsa_assembly.RAST.CDS.4255
- ATP + beta Alanine + Pantoate => PPi + 2 H plus + AMP + PAN in the cytosol_0. Pantoate beta alanine ligase AMP forming, no gene assigned. PROTEIN_ASSOCIATION:5D01.fsa_assembly.RAST.CDS.3371
- ATP + PAN => H plus + ADP + 4 phosphopantothenate in the cytosol_0. ATP pantothenate 4 phosphotransferase, no gene assigned. PROTEIN_ASSOCIATION:(5D01.fsa_assembly.RAST.CDS.3530 or 5D01.fsa_assembly.RAST.CDS.2272)
- H2O + NAD + L Glutamate5 semialdehyde => 2 H plus + L Glutamate + NADH in the cytosol_0. L Glutamate 5 semialdehyde NAD plus oxidoreductase, no gene assigned. PROTEIN_ASSOCIATION:5D01.fsa_assembly.RAST.CDS.1175
- ATP + L Proline + tRNAPro => PPi + 2 H plus + AMP + L Prolyl tRNAPro in the cytosol_0. L proline tRNAPro ligase AMP forming, no gene assigned. PROTEIN_ASSOCIATION:5D01.fsa_assembly.RAST.CDS.248
- Ubiquinone 8 + L Proline => H plus + Ubiquinol 8 + 1 Pyrroline 5 carboxylate in the cytosol_0. proline oxidase, no gene assigned. PROTEIN_ASSOCIATION:5D01.fsa_assembly.RAST.CDS.1175
- ATP + N Acetyl L glutamate <=> ADP + n acetylglutamyl phosphate in the cytosol_0. ATP N acetyl L glutamate 5 phosphotransferase, no gene assigned. PROTEIN_ASSOCIATION:5D01.fsa_assembly.RAST.CDS.889
- Succinyl CoA + L Homoserine => CoA + O Succinyl L homoserine in the cytosol_0. Succinyl CoA L homoserine O succinyltransferase, no gene assigned. PROTEIN_ASSOCIATION:5D01.fsa_assembly.RAST.CDS.1327
- H2O + Succinyl CoA + tetrahydrodipicolinate => CoA + N Succinyl L 2 amino 6 oxopimelate in the cytosol_0. Succinyl CoA 2 3 4 5 tetrahydropyridine 2 6 dicarboxylate N succinyltransferase, no gene assigned. PROTEIN_ASSOCIATION:5D01.fsa_assembly.RAST.CDS.3001
- D Arabinose5 phosphate <=> D Ribulose5 phosphate in the cytosol_0. D arabinose 5 phosphate aldose ketose isomerase, no gene assigned. PROTEIN_ASSOCIATION:5D01.fsa_assembly.RAST.CDS.1916
- D glucose 6 phosphate <=> D fructose 6 phosphate in the cytosol_0. D glucose 6 phosphate aldose ketose isomerase, no gene assigned. PROTEIN_ASSOCIATION:5D01.fsa_assembly.RAST.CDS.1414
- D mannose 6 phosphate <=> D fructose 6 phosphate in the cytosol_0. D mannose 6 phosphate aldose ketose isomerase, no gene assigned. PROTEIN_ASSOCIATION:5D01.fsa_assembly.RAST.CDS.1925
- CoA + S Acetyldihydrolipoamide => Acetyl CoA + Dihydrolipoamide in the cytosol_0. acetyl CoA enzyme N6 dihydrolipoyllysine S acetyltransferase, no gene assigned. PROTEIN_ASSOCIATION:(5D01.fsa_assembly.RAST.CDS.3142 or 5D01.fsa_assembly.RAST.CDS.1296)
- S 3 Hydroxybutyryl CoA <=> R 3 Hydroxybutanoyl CoA in the cytosol_0. S 3 Hydroxybutanoyl CoA 3 epimerase, no gene assigned. PROTEIN_ASSOCIATION:(5D01.fsa_assembly.RAST.CDS.2620 or 5D01.fsa_assembly.RAST.CDS.4169 or 5D01.fsa_assembly.RAST.CDS.4236 or 5D01.fsa_assembly.RAST.CDS.2063)
- ATP + 2 keto 3 deoxygluconate => H plus + ADP + 2 Keto 3 deoxy 6 phosphogluconate in the cytosol_0. ATP 2 dehydro 3 deoxy D gluconate 6 phosphotransferase, no gene assigned. PROTEIN_ASSOCIATION:5D01.fsa_assembly.RAST.CDS.3728
- 2 Keto 3 deoxy 6 phosphogluconate => Pyruvate + Glyceraldehyde3 phosphate in the cytosol_0. 2 dehydro 3 deoxy D gluconate 6 phosphate D glyceraldehyde 3 phosphate lyase, no gene assigned. PROTEIN_ASSOCIATION:(5D01.fsa_assembly.RAST.CDS.3727 or 5D01.fsa_assembly.RAST.CDS.3805)
- NAD + D Malate => Pyruvate + NADH + CO2 in the cytosol_0. Malate NAD plus oxidoreductase decarboxylating, no gene assigned. PROTEIN_ASSOCIATION:5D01.fsa_assembly.RAST.CDS.152
- NAD + NADPH => NADH + NADP in the cytosol_0. NADPH NAD plus oxidoreductase, no gene assigned. PROTEIN_ASSOCIATION:(5D01.fsa_assembly.RAST.CDS.383 or 5D01.fsa_assembly.RAST.CDS.382 or 5D01.fsa_assembly.RAST.CDS.382)
- Isocitrate <=> H2O + cis Aconitate in the cytosol_0. isocitrate hydro lyase cis aconitate forming, no gene assigned. PROTEIN_ASSOCIATION:(5D01.fsa_assembly.RAST.CDS.2325 or 5D01.fsa_assembly.RAST.CDS.2326)
- Citrate <=> H2O + cis Aconitate in the cytosol_0. citrate hydro lyase cis aconitate forming, no gene assigned. PROTEIN_ASSOCIATION:(5D01.fsa_assembly.RAST.CDS.2325 or 5D01.fsa_assembly.RAST.CDS.2326)
- ATP + CoA + fa6 => PPi + AMP + fa6coa in the cytosol_0. FACOAL160ISO, no gene assigned. PROTEIN_ASSOCIATION:(5D01.fsa_assembly.RAST.CDS.3351 or 5D01.fsa_assembly.RAST.CDS.2890 or 5D01.fsa_assembly.RAST.CDS.1483 or 5D01.fsa_assembly.RAST.CDS.2069 or 5D01.fsa_assembly.RAST.CDS.2915 or 5D01.fsa_assembly.RAST.CDS.2011 or 5D01.fsa_assembly.RAST.CDS.280 or 5D01.fsa_assembly.RAST.CDS.3214 or 5D01.fsa_assembly.RAST.CDS.1160)
- fa6coa + 1 isohexadecanoyl sn glycerol 3 phosphate => H plus + CoA + 1 2 diisohexadecanoyl sn glycerol 3 phosphate in the cytosol_0. isohexadecanoyl 1 acylglycerol 3 phosphate O acyltransferase, no gene assigned. PROTEIN_ASSOCIATION:5D01.fsa_assembly.RAST.CDS.1257
- GDP mannose => H2O + GDP 4 dehydro D rhamnose in the cytosol_0. GDP mannose 4 6 hydro lyase GDP 4 dehydro 6 deoxy D mannose forming, no gene assigned. PROTEIN_ASSOCIATION:5D01.fsa_assembly.RAST.CDS.2019
- ATP + 2 Deoxy 5 hydroxymethylcytidine 5 diphosphate => ADP + 2 Deoxy 5 hydroxymethylcytidine 5 triphosphate in the cytosol_0. ATP 2 deoxy 5 hydroxymethylcytidine 5 diphosphate phosphotransferase, no gene assigned. PROTEIN_ASSOCIATION:5D01.fsa_assembly.RAST.CDS.2092
- H2O + dCMP => Phosphate + Deoxycytidine in the cytosol_0. 2 Deoxycytidine 5 monophosphate phosphohydrolase, no gene assigned. PROTEIN_ASSOCIATION:(5D01.fsa_assembly.RAST.CDS.397 or 5D01.fsa_assembly.RAST.CDS.3549 or (5D01.fsa_assembly.RAST.CDS.3218 or 5D01.fsa_assembly.RAST.CDS.243))
- R 3 Hydroxyoctanoyl acyl carrier protein <=> H2O + 2E Octenoyl acp in the cytosol_0. 3R 3 Hydroxybutanoyl acyl carrier protein hydro lyase, no gene assigned. PROTEIN_ASSOCIATION:(5D01.fsa_assembly.RAST.CDS.2813 or 5D01.fsa_assembly.RAST.CDS.3629)
- 12 methyl 3 hydroxy tetra decanoyl ACP <=> H2O + 12 methyl trans tetra dec 2 enoyl ACP in the cytosol_0. 12 methyl 3 hydroxy tetra decanoyl ACP hydro lyase, no gene assigned. PROTEIN_ASSOCIATION:5D01.fsa_assembly.RAST.CDS.2813
- PPi + H2O => H plus + 2 Phosphate in the cytosol_0. diphosphate phosphohydrolase, no gene assigned. PROTEIN_ASSOCIATION:5D01.fsa_assembly.RAST.CDS.3440
- 8 methyl 3 hydroxy decanoyl ACP <=> H2O + 8 methyl trans dec 2 enoyl ACP in the cytosol_0. 8 methyl 3 hydroxy decanoyl ACP hydro lyase, no gene assigned. PROTEIN_ASSOCIATION:5D01.fsa_assembly.RAST.CDS.2813
- 2 4 Dihydroxyhept 2 enedioate => Pyruvate + 4 Oxobutanoate in the cytosol_0. R01647, no gene assigned. PROTEIN_ASSOCIATION:(5D01.fsa_assembly.RAST.CDS.1531 or 5D01.fsa_assembly.RAST.CDS.4227)
- ATP + 1 2 Diacyl sn glycerol ditetradec 7 enoyl => ADP + 1 2 ditetradec 7 enoyl sn glycerol 3 phosphate in the cytosol_0. diacylglycerol kinase n C14 1, no gene assigned. PROTEIN_ASSOCIATION:5D01.fsa_assembly.RAST.CDS.1134
- H2O + XTP => PPi + 2 H plus + XMP in the cytosol_0. XTP pyrophosphohydrolase, no gene assigned. PROTEIN_ASSOCIATION:5D01.fsa_assembly.RAST.CDS.1834
- ATP + 1 2 Dianteisoheptadecanoyl sn glycerol <=> ADP + 1 2 dianteisoheptadecanoyl sn glycerol 3 phosphate in the cytosol_0. anteisoheptadecanoyl Diacylglycerol kinase, no gene assigned. PROTEIN_ASSOCIATION:5D01.fsa_assembly.RAST.CDS.1134
- H2O + 3 Hydroxy L kynurenine => H plus + L Alanine + 3 Hydroxyanthranilate in the cytosol_0. 3 Hydroxy L kynurenine hydrolase, no gene assigned. PROTEIN_ASSOCIATION:5D01.fsa_assembly.RAST.CDS.2594
- H2O + O2 + Pyridoxamine phosphate => NH3 + H2O2 + Pyridoxal phosphate in the cytosol_0. Pyridoxamine 5 phosphate oxygen oxidoreductase deaminating, no gene assigned. PROTEIN_ASSOCIATION:5D01.fsa_assembly.RAST.CDS.2168
- 5 methyl 3 hydroxy hexanoyl ACP <=> H2O + 5 methyl trans hex 2 enoyl ACP in the cytosol_0. 5 methyl 3 hydroxy hexanoyl ACP hydro lyase, no gene assigned. PROTEIN_ASSOCIATION:(5D01.fsa_assembly.RAST.CDS.2813 or 5D01.fsa_assembly.RAST.CDS.3629)
- ATP + Shikimate => H plus + ADP + 3 phosphoshikimate in the cytosol_0. ATP shikimate 3 phosphotransferase, no gene assigned. PROTEIN_ASSOCIATION:5D01.fsa_assembly.RAST.CDS.3607
- H2O + Guanosine 3 5 bisdiphosphate => PPi + GDP in the cytosol_0. guanosine 3 5 bisdiphosphate 3 diphosphohydrolase, no gene assigned. PROTEIN_ASSOCIATION:5D01.fsa_assembly.RAST.CDS.1563
- 7 methyl 3 hydroxy octanoyl ACP <=> H2O + 7 methyl trans oct 2 enoyl ACP in the cytosol_0. 7 methyl 3 hydroxy octanoyl ACP hydro lyase, no gene assigned. PROTEIN_ASSOCIATION:(5D01.fsa_assembly.RAST.CDS.2813 or 5D01.fsa_assembly.RAST.CDS.3629)
- H2O + Inositol 1 phosphate => Phosphate + L Inositol in the cytosol_0. 1D myo Inositol 1 phosphate phosphohydrolase, no gene assigned. PROTEIN_ASSOCIATION:5D01.fsa_assembly.RAST.CDS.1171
- ATP + D fructose 1 phosphate => H plus + ADP + D fructose 1 6 bisphosphate in the cytosol_0. ATP D fructose 1 phosphate 6 phosphotransferase, no gene assigned. PROTEIN_ASSOCIATION:5D01.fsa_assembly.RAST.CDS.4057
- H2O + D fructose 1 6 bisphosphate => Phosphate + D fructose 6 phosphate in the cytosol_0. D Fructose 1 6 bisphosphate 1 phosphohydrolase, no gene assigned. PROTEIN_ASSOCIATION:5D01.fsa_assembly.RAST.CDS.4256
- H2O + L histidinol phosphate => Phosphate + L Histidinol in the cytosol_0. L Histidinol phosphate phosphohydrolase, no gene assigned. PROTEIN_ASSOCIATION:5D01.fsa_assembly.RAST.CDS.2755
- ATP + H2O + Selenomethionine => PPi + H plus + Phosphate + Se Adenosylselenomethionine in the cytosol_0. ATP L selenomethione S adenosyltransferase, no gene assigned. PROTEIN_ASSOCIATION:5D01.fsa_assembly.RAST.CDS.2825
- R 3 Hydroxybutanoyl acyl carrier protein <=> H2O + But 2 enoyl acyl carrier protein in the cytosol_0. 3R 3 Hydroxybutanoyl acyl carrier protein hydro lyase, no gene assigned. PROTEIN_ASSOCIATION:(5D01.fsa_assembly.RAST.CDS.3629 or 5D01.fsa_assembly.RAST.CDS.2813)
- R 3 Hydroxyacyl acyl carrier protein <=> H2O + But 2 enoyl acyl carrier protein in the cytosol_0. 3 hydroxyacyl acyl carrier protein dehydratase n C4 0, no gene assigned. PROTEIN_ASSOCIATION:5D01.fsa_assembly.RAST.CDS.2813
- H2O + gly pro L => Glycine + L Proline in the cytosol_0. methionyl aminopeptidase, no gene assigned. PROTEIN_ASSOCIATION:(5D01.fsa_assembly.RAST.CDS.696 or 5D01.fsa_assembly.RAST.CDS.2097 or 5D01.fsa_assembly.RAST.CDS.4152 or 5D01.fsa_assembly.RAST.CDS.371 or 5D01.fsa_assembly.RAST.CDS.732)
- ATP + CoA + fa4 => PPi + AMP + fa4coa in the cytosol_0. FACOAL150anteiso, no gene assigned. PROTEIN_ASSOCIATION:(5D01.fsa_assembly.RAST.CDS.280 or 5D01.fsa_assembly.RAST.CDS.1160 or 5D01.fsa_assembly.RAST.CDS.3214 or 5D01.fsa_assembly.RAST.CDS.2069 or 5D01.fsa_assembly.RAST.CDS.1483 or 5D01.fsa_assembly.RAST.CDS.2890 or 5D01.fsa_assembly.RAST.CDS.3351 or 5D01.fsa_assembly.RAST.CDS.2011 or 5D01.fsa_assembly.RAST.CDS.2915)
- fa4coa + 1 anteisopentadecanoyl sn glycerol 3 phosphate => H plus + CoA + 1 2 dianteisopentadecanoyl sn glycerol 3 phosphate in the cytosol_0. anteisopentadecanoyl 1 acylglycerol 3 phosphate O acyltransferase, no gene assigned. PROTEIN_ASSOCIATION:5D01.fsa_assembly.RAST.CDS.1257
- ATP + 1 2 Dianteisopentadecanoyl sn glycerol <=> ADP + 1 2 dianteisopentadecanoyl sn glycerol 3 phosphate in the cytosol_0. anteisopentadecanoyl Diacylglycerol kinase, no gene assigned. PROTEIN_ASSOCIATION:5D01.fsa_assembly.RAST.CDS.1134
- H2O + N Acetyl D glucosamineanhydrousN Acetylmuramyl tetrapeptide <=> N Acetyl D glucosamine + 1 6 anhydrous N Acetylmuramyl tetrapeptide in the cytosol_0. N Acetyl D glucosamineanhydrousN Acetylmuramyl tetrapeptide beta 1 4 N acetylglucosaminidase, no gene assigned. PROTEIN_ASSOCIATION:5D01.fsa_assembly.RAST.CDS.2512
- H2O + 1 6 anhydrous N Acetylmuramyl tetrapeptide <=> 1 6 anhydrous N Acetylmuramate + L alanine D glutamate meso 2 6 diaminoheptanedioate D alanine in the cytosol_0. anhydrous N Acetylmuramyl tetrapeptide amidase, no gene assigned. PROTEIN_ASSOCIATION:(5D01.fsa_assembly.RAST.CDS.2745 or 5D01.fsa_assembly.RAST.CDS.2469)
- H2O + N Acetyl D glucosamineanhydrousN Acetylmuramyl tetrapeptide <=> N Acetyl D glucosamineanhydrousN Acetylmuramic acid + L alanine D glutamate meso 2 6 diaminoheptanedioate D alanine in the cytosol_0. N Acetyl D glucosamineanhydrousN Acetylmuramyl tetrapeptide amidase periplasm, no gene assigned. PROTEIN_ASSOCIATION:(5D01.fsa_assembly.RAST.CDS.2469 or 5D01.fsa_assembly.RAST.CDS.2745)